cis-genanyl-CoA degradation in an organism or community that the file does not name
Subsystem of BO (cumbof/muODE), a genome-scale metabolic model of an organism or community that the file does not name. It holds 4 reactions and 4 genes.

- ATP + CoA + Acetate → H+ + AMP + PPi + Acetyl-CoA in the cytosol. Acetate:CoA ligase (AMP-forming) (EC 6.2.1.1), encoded by CP012938_1_3805.
- ATP + Acetate → PPi + Acetyl adenylate in the cytosol. ATP:acetate adenylyltransferase (EC 6.2.1.1), encoded by CP012938_1_3805.
- CoA + Acetyl adenylate → H+ + AMP + Acetyl-CoA in the cytosol. acetyl adenylate:CoA acetyltransferase (EC 6.2.1.1), encoded by CP012938_1_3805.
- ATP + H2CO3 + Geranoyl-CoA ⇌ H+ + ADP + Phosphate + Isohexenyl-glutaconyl-CoA in the cytosol. geranoyl-CoA:carbon-dioxide ligase (ADP-forming) (EC 6.4.1.5), encoded by CP012938_1_1467 or CP012938_1_1737 or CP012938_1_1904.